Pentose and glucuronate interconversions in an organism or community that the file does not name
Subsystem of Model Exported from COBRA Toolbox (emilpaulitz/PCM), a genome-scale metabolic model of an organism or community that the file does not name. It holds 3 reactions and 6 genes.

reaction | equation | compartment | EC | gene rule | PMID
R10563: glycerol:NADP+ oxidoreductase (D/L-glyceraldehyde-forming) | NADPH + H+, proton + L-Glyceraldehyde => NADP+ + Glycerol | chloroplast | 1.1.1.372 | lcl_NC_048265.1_prot_XP_034586894.1_2465 | -
R01476: ATP:D-glucuronate 1-phosphotransferase | Adenosine 5-triphosphate + H+, proton + D-Glucuronate => Adenosine 5-diphosphate + D-Glucuronate 1-phosphate | chloroplast | 2.7.1.43 | Potri.001G343400 | -
R00286: UDP-glucose:NAD+ 6-oxidoreductase | H2O, water + 2 NAD+ + UDP-Glucose => 2 NADH + UDP-glucuronate | chloroplast | 1.1.1.22 | Potri.008G094300 or Potri.010G159800 or Potri.017G092000 or Potri.004G118600 | -